Pathway: Metabolic pathways - Prevotella communis (part 5 of 5)
KEGG pathway pcou01100
Organism: Prevotella communis (Prokaryotes > Bacteria > Bacteroidota > Prevotella)
The steps and any description are KEGG's general ones. This genome's genes are matched to them by orthology.

[Further reactions]
* Nicotinate D-ribonucleotide <=> Nicotinate D-ribonucleoside. Nicotinate D-ribonucleotide + H2O <=> Nicotinate D-ribonucleoside + Orthophosphate (R03346, EC 3.1.3.5). Catalysed by 5'-nucleotidase: L6468_13465; 5'/3'-nucleotidase: surE; 5'-nucleotidase / UDP-sugar diphosphatase: L6468_12925.
* Nicotinate D-ribonucleoside <=> Nicotinate. Nicotinate D-ribonucleoside + Orthophosphate <=> Nicotinate + alpha-D-Ribose 1-phosphate + H+ (R02295, EC 2.4.2.1). Catalysed by purine-nucleoside phosphorylase: L6468_04710.
* NAD+ <=> NADP+. ATP + NAD+ <=> ADP + NADP+ (R00104, EC 2.7.1.23). Catalysed by NAD+ kinase: L6468_13210.
* NAD+ <=> Nicotinamide. NAD+ + Histone N6-acetyl-L-lysine + H2O <=> Nicotinamide + Histone-L-lysine + O-Acetyl-ADP-ribose + H+ (R10633, EC 2.3.1.286). Catalysed by NAD-dependent protein deacetylase/lipoamidase: L6468_13785.
* NAD+ <=> Nicotinamide. NAD+ + Protein N6-acetyl-L-lysine + H2O <=> Nicotinamide + Protein lysine + O-Acetyl-ADP-ribose + H+ (R10634, EC 2.3.1.286). Catalysed by NAD-dependent protein deacetylase/lipoamidase: L6468_13785.
* dGDP <=> dGTP. dGTP + Pyruvate <=> dGDP + Phosphoenolpyruvate (R01858, EC 2.7.1.40). Catalysed by pyruvate kinase: pyk.
* dGDP <=> dGMP. ATP + dGMP <=> ADP + dGDP (R02090, EC 2.7.4.8). Catalysed by guanylate kinase: gmk.
* dCDP <=> dCMP. ATP + dCMP <=> ADP + dCDP (R01665, EC 2.7.4.25). Catalysed by CMP/dCMP kinase: cmk.
* L-Galactose <=> L-Galactono-1,5-lactone. L-Galactose + NADP+ <=> L-Galactono-1,5-lactone + NADPH + H+ (R12156, EC 1.1.1.-). Catalysed by L-galactose 1-dehydrogenase (NADP+): L6468_08260.
* L-Galactono-1,5-lactone <=> L-Galactonate. L-Galactono-1,5-lactone + H2O <=> L-Galactonate (R12155, EC 3.1.1.-). Catalysed by L-galactono-1,5-lactonase: L6468_08255.
* L-Galactonate <=> D-Tagaturonate. L-Galactonate + NAD+ <=> D-Tagaturonate + NADH + H+ (R12146, EC 1.1.1.414). Catalysed by L-galactonate 5-dehydrogenase: L6468_08250.
* L-Alanine <=> D-Alanine (R00401, EC 5.1.1.1). Catalysed by Alr-MurF fusion protein: L6468_11920.
* Indole <=> L-Tryptophan. L-Serine + Indole <=> L-Tryptophan + H2O (R00674, EC 4.2.1.20). Catalysed by tryptophan synthase alpha chain: trpA; tryptophan synthase beta chain: trpB; tryptophan synthase beta chain: L6468_03900.
* Pyridoxamine phosphate <=> Pyridoxamine. ATP + Pyridoxamine <=> ADP + Pyridoxamine phosphate (R02493, EC 2.7.1.35). Catalysed by pyridoxine kinase: L6468_14565.
* O-Phospho-L-serine <=> L-Cysteine. O-Phospho-L-serine + Hydrogen sulfide <=> L-Cysteine + Orthophosphate (R07274, EC 2.5.1.47). Catalysed by cysteine synthase: cysK.
* Thymidine <=> dTMP. ATP + Thymidine <=> ADP + dTMP (R01567, EC 2.7.1.21). Catalysed by thymidine kinase: L6468_12205.
* dTTP <=> dTMP. dTTP + H2O <=> dTMP + Diphosphate (R11323, EC 3.6.1.-). Catalysed by nucleoside triphosphate pyrophosphatase: L6468_08360.
* Thymidine <=> dTMP. dTMP + H2O <=> Thymidine + Orthophosphate (R01569, EC 3.1.3.5). Catalysed by 5'-nucleotidase: L6468_13465; 5'/3'-nucleotidase: surE; 5'-nucleotidase / UDP-sugar diphosphatase: L6468_12925.
* Biotin <=> Biotinyl-5'-AMP. ATP + Biotin <=> Diphosphate + Biotinyl-5'-AMP (R01074, EC 6.3.4.15). Catalysed by BirA family transcriptional regulator, biotin operon repressor / biotin---[acetyl-CoA-carboxylase] ligase: L6468_12180.
* Biotinyl-5'-AMP <=> Holo-[carboxylase]. Biotinyl-5'-AMP + Apo-[carboxylase] <=> AMP + Holo-[carboxylase] (R05145, EC 6.3.4.15). Catalysed by BirA family transcriptional regulator, biotin operon repressor / biotin---[acetyl-CoA-carboxylase] ligase: L6468_12180.
* Starch <=> Dextrin. Starch <=> Dextrin + Maltose (R02112, EC 3.2.1.1, 3.2.1.133). Catalysed by cyclomaltodextrinase / maltogenic alpha-amylase / neopullulanase: L6468_10635; alpha-amylase: L6468_04820.
* Cyclomaltodextrin <=> Maltodextrin. Cyclomaltodextrin + H2O <=> Maltodextrin (R03122, EC 3.2.1.54). Catalysed by cyclomaltodextrinase / maltogenic alpha-amylase / neopullulanase: L6468_10635.
* Maltodextrin <=> Maltose. Maltodextrin + H2O <=> Maltose (R11262, EC 3.2.1.1, 3.2.1.133). Catalysed by cyclomaltodextrinase / maltogenic alpha-amylase / neopullulanase: L6468_10635; alpha-amylase: L6468_04820.
* Maltose <=> D-Glucose. Amylose + n D-Glucose <=> n Maltose (R05196, EC 2.4.1.25). Catalysed by 4-alpha-glucanotransferase: L6468_02375.
* Tetrahydrobiopterin <=> 7,8-Dihydrobiopterin. Tetrahydrobiopterin + NADP+ <=> 7,8-Dihydrobiopterin + NADPH + H+ (R11765, EC 1.5.1.3). Catalysed by dihydrofolate reductase: L6468_09570.
* Naringenin <=> Naringenin 7-O-beta-D-glucoside. Naringenin 7-O-beta-D-glucoside + H2O <=> Naringenin + beta-D-Glucose (R13081, EC 3.2.1.21). Catalysed by beta-glucosidase: L6468_01930, L6468_02050, L6468_09540, L6468_14015.
* (S)-4-Hydroxymandelonitrile <=> Dhurrin. Dhurrin + H2O <=> (S)-4-Hydroxymandelonitrile + beta-D-Glucose (R10035, EC 3.2.1.21). Catalysed by beta-glucosidase: L6468_01930, L6468_02050, L6468_09540, L6468_14015.
* Propanoate <=> Propanoyl-CoA. ATP + Propanoate + CoA <=> AMP + Diphosphate + Propanoyl-CoA (R00925, EC 6.2.1.1). Catalysed by acetyl-CoA synthetase: L6468_01740.
* Propanoate <=> Propanoyl phosphate. ATP + Propanoate <=> ADP + Propanoyl phosphate (R01353, EC 2.7.2.1). Catalysed by acetate kinase: L6468_01645.
* D-Tagatose 6-phosphate <=> D-Tagatose 1,6-bisphosphate. D-Tagatose 6-phosphate + ATP <=> D-Tagatose 1,6-bisphosphate + ADP (R03236, EC 2.7.1.11). Catalysed by 6-phosphofructokinase 1: pfkA.
* D-Tagatose 6-phosphate <=> D-Tagatose 1,6-bisphosphate. CTP + D-Tagatose 6-phosphate <=> CDP + D-Tagatose 1,6-bisphosphate (R03237, EC 2.7.1.11). Catalysed by 6-phosphofructokinase 1: pfkA.
* D-Tagatose 6-phosphate <=> D-Tagatose 1,6-bisphosphate. UTP + D-Tagatose 6-phosphate <=> UDP + D-Tagatose 1,6-bisphosphate (R03238, EC 2.7.1.11). Catalysed by 6-phosphofructokinase 1: pfkA.
* D-Tagatose 6-phosphate <=> D-Tagatose 1,6-bisphosphate. ITP + D-Tagatose 6-phosphate <=> IDP + D-Tagatose 1,6-bisphosphate (R03239, EC 2.7.1.11). Catalysed by 6-phosphofructokinase 1: pfkA.
* myo-Inositol 4-phosphate <=> myo-Inositol. myo-Inositol 4-phosphate + H2O <=> myo-Inositol + Orthophosphate (R01186, EC 3.1.3.25). Catalysed by myo-inositol-1(or 4)-monophosphatase: L6468_10005.
* N-Carbamoylputrescine <=> Putrescine. N-Carbamoylputrescine + H2O <=> Putrescine + CO2 + Ammonia (R01152, EC 3.5.1.53). Catalysed by N-carbamoylputrescine amidase: L6468_10415.
* Putrescine <=> N-Acetylputrescine. Acetyl-CoA + Putrescine <=> CoA + N-Acetylputrescine (R01154, EC 2.3.1.57). Catalysed by diamine N-acetyltransferase: L6468_07095.
* Carboxyspermidine <=> Spermidine. Carboxyspermidine <=> Spermidine + CO2 (R09081, EC 4.1.1.96). Catalysed by carboxynorspermidine decarboxylase: nspC.
* Agmatine <=> N1-[(S)-3-amino-3-carboxypropyl]agmatine. N1-[(S)-3-amino-3-carboxypropyl]agmatine + NADP+ + H2O <=> Agmatine + L-Aspartate 4-semialdehyde + NADPH + H+ (R13291, EC 1.5.1.55). Catalysed by carboxyaminopropylagmatine dehydrogenase: L6468_04125.
* N1-[(S)-3-amino-3-carboxypropyl]agmatine <=> N1-(3-Aminopropyl)agmatine. N1-[(S)-3-amino-3-carboxypropyl]agmatine <=> N1-(3-Aminopropyl)agmatine + CO2 (R13284, EC 4.1.1.127). Catalysed by carboxyaminopropylagmatine decarboxylase: nspC.
* 3'-Phosphoadenylyl sulfate <=> Adenylyl sulfate. 3'-Phosphoadenylyl sulfate + H2O <=> Adenylyl sulfate + Orthophosphate (R00508, EC 3.1.3.7). Catalysed by bifunctional oligoribonuclease and PAP phosphatase NrnA: L6468_12805.
* Galactitol <=> Galactitol 1-phosphate. Galactitol + Protein N(pi)-phospho-L-histidine <=> Galactitol 1-phosphate + Protein histidine (R05570, EC 2.7.1.200). Catalysed by galactitol PTS system EIIC component: L6468_11915.
* D-Galactose <=> D-Tagatose (R13545, EC 5.3.1.4). Catalysed by L-arabinose isomerase: araA.
* UDP-L-arabinose <=> UDP-L-arabinofuranose (R09009, EC 5.4.99.9). Catalysed by UDP-galactopyranose mutase: glf.
* Arabinan <=> L-Arabinose. Arabinan + H2O <=> Arabinan + L-Arabinose (R01762, EC 3.2.1.55). Catalysed by arabinoxylan arabinofuranohydrolase: L6468_02650, L6468_02665, L6468_11040, L6468_13065.
* Lactose <=> alpha-D-Glucose + D-Galactose. Lactose + H2O <=> alpha-D-Glucose + D-Galactose (R01678, EC 3.2.1.23). Catalysed by beta-galactosidase: L6468_04425, L6468_05535, L6468_09795, L6468_11030, L6468_11035, L6468_14440.
* Raffinose <=> Sucrose. Raffinose + H2O <=> D-Galactose + Sucrose (R01103, EC 3.2.1.22). Catalysed by alpha-galactosidase: L6468_14605.
* Raffinose <=> Melibiose. Raffinose + H2O <=> Melibiose + D-Fructose (R02410, EC 3.2.1.26). Catalysed by beta-fructofuranosidase: L6468_03055.
* Melibiose <=> D-Glucose. Melibiose + H2O <=> D-Galactose + D-Glucose (R01101, EC 3.2.1.22). Catalysed by alpha-galactosidase: L6468_14605.
* Stachyose <=> D-Gal alpha 1->6D-Gal alpha 1->6D-Glucose. Stachyose + H2O <=> D-Gal alpha 1->6D-Gal alpha 1->6D-Glucose + D-Fructose (R03635, EC 3.2.1.26). Catalysed by beta-fructofuranosidase: L6468_03055.
* D-Gal alpha 1->6D-Gal alpha 1->6D-Glucose <=> D-Galactose. D-Gal alpha 1->6D-Gal alpha 1->6D-Glucose + H2O <=> D-Galactose + Melibiose (R05549, EC 3.2.1.22). Catalysed by alpha-galactosidase: L6468_14605.
* Raffinose <=> Stachyose. Stachyose + H2O <=> Raffinose + D-Galactose (R03634, EC 3.2.1.22). Catalysed by alpha-galactosidase: L6468_14605.
* sn-Glycerol 3-phosphate <=> Glycerone phosphate. sn-Glycerol 3-phosphate + NAD+ <=> Glycerone phosphate + NADH + H+ (R00842, EC 1.1.1.94). Catalysed by glycerol-3-phosphate dehydrogenase (NAD(P)+): L6468_03450.
* sn-Glycerol 3-phosphate <=> Glycerone phosphate. sn-Glycerol 3-phosphate + NADP+ <=> Glycerone phosphate + NADPH + H+ (R00844, EC 1.1.1.94). Catalysed by glycerol-3-phosphate dehydrogenase (NAD(P)+): L6468_03450.
* N-Acetyl-D-glucosamine 6-phosphate <=> N-Acetylmuramic acid 6-phosphate. (R)-Lactate + N-Acetyl-D-glucosamine 6-phosphate <=> N-Acetylmuramic acid 6-phosphate + H2O (R08555, EC 4.2.1.126). Catalysed by N-acetylmuramic acid 6-phosphate etherase: murQ (L6468_03105).
* Lactosylceramide <=> Globotriaosylceramide. H2O + Globotriaosylceramide <=> D-Galactose + Lactosylceramide (R05961, EC 3.2.1.22). Catalysed by alpha-galactosidase: L6468_14605.
* Pectate <=> 4-(4-Deoxy-alpha-D-gluc-4-enuronosyl)-D-galacturonate. Pectate <=> 4-(4-Deoxy-alpha-D-gluc-4-enuronosyl)-D-galacturonate + Pectate (R02361, EC 4.2.2.2). Catalysed by pectate lyase: L6468_06725.
* 5-Dehydro-4-deoxy-D-glucuronate <=> (4S)-4,6-Dihydroxy-2,5-dioxohexanoate (R04383, EC 5.3.1.17). Catalysed by 4-deoxy-L-threo-5-hexosulose-uronate ketol-isomerase: kduI (L6468_11905), kduI (L6468_13560).
* Cardiolipin <=> Phosphatidylglycerol. 2 Phosphatidylglycerol <=> Cardiolipin + Glycerol (R07390, EC 2.7.8.-). Catalysed by cardiolipin synthase A/B: L6468_04480, cls (L6468_11135).
* D-Glucose 6-phosphate <=> D-Glucose. ATP + D-Glucose <=> ADP + D-Glucose 6-phosphate (R00299, EC 2.7.1.2). Catalysed by glucokinase: L6468_03735, L6468_07615.
* D-Glucose 6-phosphate <=> D-Fructose 6-phosphate (R00771, EC 5.3.1.9). Catalysed by glucose-6-phosphate isomerase: L6468_11255.
* Lactosylceramide <=> Glucosylceramide. Lactosylceramide + H2O <=> Glucosylceramide + D-Galactose (R03355, EC 3.2.1.23). Catalysed by beta-galactosidase: L6468_04425, L6468_05535, L6468_09795, L6468_11030, L6468_11035, L6468_14440.
* Cys-Gly <=> Glycine + L-Cysteine. Cys-Gly + H2O <=> L-Cysteine + Glycine (R00899, EC 3.4.13.-). Catalysed by dipeptidase D: L6468_07255, L6468_10950.
* R-S-Cysteinylglycine <=> S-Substituted L-cysteine. R-S-Cysteinylglycine + H2O <=> S-Substituted L-cysteine + Glycine (R04951, EC 3.4.13.-). Catalysed by dipeptidase D: L6468_07255, L6468_10950.
* Glutathione disulfide <=> Glutathione. Hydrogen peroxide + 2 Glutathione <=> Glutathione disulfide + 2 H2O (R00274, EC 1.11.1.9). Catalysed by glutathione peroxidase: L6468_03920, L6468_11520.
* 4-Hydroxy-2-oxoglutarate <=> Glyoxylate. 4-Hydroxy-2-oxoglutarate <=> Pyruvate + Glyoxylate (R00470, EC 4.1.3.42). Catalysed by 2-dehydro-3-deoxyphosphogluconate aldolase / (4S)-4-hydroxy-2-oxoglutarate aldolase: L6468_05695.
* L-Asparagine <=> L-Aspartate. ATP + L-Aspartate + Ammonia <=> AMP + Diphosphate + L-Asparagine (R00483, EC 6.3.1.1). Catalysed by aspartate--ammonia ligase: asnA (L6468_04870).
* L-Asparagine <=> L-Aspartate. L-Asparagine + H2O <=> L-Aspartate + Ammonia (R00485, EC 3.5.1.1). Catalysed by L-asparaginase: L6468_03510.
* L-Asparagine <=> L-Aspartate. ATP + L-Aspartate + L-Glutamine + H2O <=> AMP + Diphosphate + L-Asparagine + L-Glutamate (R00578, EC 6.3.5.4). Catalysed by asparagine synthase (glutamine-hydrolysing): asnB (L6468_01100).
* ITP <=> IMP. ITP + H2O <=> IMP + Diphosphate (R00720, EC 3.6.1.66). Catalysed by XTP/dITP diphosphohydrolase: L6468_00035.
* Dolichyl phosphate D-mannose <=> GDP-mannose + Dolichyl phosphate. GDP-mannose + Dolichyl phosphate <=> GDP + Dolichyl phosphate D-mannose (R01009, EC 2.4.1.83). Catalysed by dolichol-phosphate mannosyltransferase: L6468_04915.
* Butanoylphosphate <=> Butanoyl-CoA. Butanoyl-CoA + Orthophosphate <=> CoA + Butanoylphosphate (R01174, EC 2.3.1.19). Catalysed by phosphate butyryltransferase: L6468_01355.
* O-Acetyl-L-homoserine <=> L-Homocysteine. O-Acetyl-L-homoserine + Hydrogen sulfide <=> L-Homocysteine + Acetate (R01287, EC 2.5.1.49). Catalysed by O-acetylhomoserine (thiol)-lyase: L6468_00415, L6468_00425, L6468_04190.
* 2-Oxosuccinamate <=> Oxaloacetate. 2-Oxosuccinamate + H2O <=> Oxaloacetate + Ammonia (R00348, EC 3.5.1.3). Catalysed by omega-amidase: L6468_01960.
* 1,4-beta-D-Xylan <=> D-Xylose. D-Xylose + 1,4-beta-D-Xylan <=> 1,4-beta-D-Xylan + H2O (R01433, EC 3.2.1.37). Catalysed by xylan 1,4-beta-xylosidase: L6468_11095.
* Cob(I)alamin <=> Cobamide coenzyme. ATP + Cob(I)alamin <=> Triphosphate + Cobamide coenzyme (R01492, EC 2.5.1.17). Catalysed by cob(I)alamin adenosyltransferase: L6468_13040.
* Deoxycytidine <=> dCMP. dCMP + H2O <=> Deoxycytidine + Orthophosphate (R01664, EC 3.1.3.5). Catalysed by 5'-nucleotidase: L6468_13465; 5'/3'-nucleotidase: surE; 5'-nucleotidase / UDP-sugar diphosphatase: L6468_12925.
* Deoxycytidine <=> dCMP. ATP + Deoxycytidine <=> ADP + dCMP (R01666, EC 2.7.1.74). Catalysed by deoxyadenosine/deoxycytidine kinase: L6468_04690, L6468_04695.
* Butanoylphosphate <=> Butanoic acid. ATP + Butanoic acid <=> ADP + Butanoylphosphate (R01688, EC 2.7.2.7). Catalysed by butyrate kinase: buk (L6468_01360).
* (R)-S-Lactoylglutathione <=> (R)-Lactate. (R)-S-Lactoylglutathione + H2O <=> Glutathione + (R)-Lactate (R01736, EC 3.1.2.6). Catalysed by hydroxyacylglutathione hydrolase: L6468_09225.
* O-Acetyl-L-homoserine <=> L-Homoserine. Acetyl-CoA + L-Homoserine <=> CoA + O-Acetyl-L-homoserine (R01776, EC 2.3.1.31). Catalysed by homoserine O-succinyltransferase/O-acetyltransferase: metA.
* O-Acetyl-L-homoserine <=> L-Homocysteine. O-Acetyl-L-homoserine + Thiosulfate + Thioredoxin + H+ <=> L-Homocysteine + Sulfite + Thioredoxin disulfide + Acetate (R02026). Catalysed by O-acetylhomoserine (thiol)-lyase: L6468_00415, L6468_00425, L6468_04190.
* (S)-Lactaldehyde <=> (S)-Lactate. (S)-Lactaldehyde + NAD+ + H2O <=> (S)-Lactate + NADH + H+ (R01446, EC 1.2.1.22). Catalysed by lactaldehyde dehydrogenase / glycolaldehyde dehydrogenase: aldA.
* Nicotinamide-beta-riboside <=> Nicotinamide. Nicotinamide-beta-riboside + Orthophosphate <=> Nicotinamide + alpha-D-Ribose 1-phosphate (R02294, EC 2.4.2.1). Catalysed by purine-nucleoside phosphorylase: L6468_04710.
* Nicotinamide-beta-riboside <=> Nicotinamide D-ribonucleotide. Nicotinamide D-ribonucleotide + H2O <=> Nicotinamide-beta-riboside + Orthophosphate (R02323, EC 3.1.3.5). Catalysed by 5'-nucleotidase: L6468_13465; 5'/3'-nucleotidase: surE; 5'-nucleotidase / UDP-sugar diphosphatase: L6468_12925.
* Nicotinamide D-ribonucleotide <=> NAD+. NAD+ + H2O <=> AMP + Nicotinamide D-ribonucleotide (R00103, EC 3.6.1.22). Catalysed by NAD+ diphosphatase: nudC.
* Nicotinamide D-ribonucleotide <=> NAD+. ATP + Nicotinamide D-ribonucleotide <=> Diphosphate + NAD+ (R00137, EC 2.7.7.18). Catalysed by nicotinate-nucleotide adenylyltransferase: nadD.
* Nicotinamide D-ribonucleotide <=> Nicotinate D-ribonucleotide. Nicotinamide D-ribonucleotide + H2O <=> Nicotinate D-ribonucleotide + Ammonia (R02322, EC 3.5.1.42). Catalysed by nicotinamide-nucleotide amidase: L6468_07935.
* L-Rhamnose <=> L-Rhamnulose (R02437, EC 5.3.1.14). Catalysed by L-rhamnose isomerase: L6468_04160.
* L-Rhamnulose <=> L-Rhamnulose 1-phosphate. ATP + L-Rhamnulose <=> ADP + L-Rhamnulose 1-phosphate (R03014, EC 2.7.1.5). Catalysed by rhamnulokinase: L6468_04165.
* L-Rhamnulose 1-phosphate <=> Glycerone phosphate. L-Rhamnulose 1-phosphate <=> Glycerone phosphate + (S)-Lactaldehyde (R02263, EC 4.1.2.19). Catalysed by rhamnulose-1-phosphate aldolase: rhaD.
* Deoxycytidine <=> Deoxyuridine. Deoxycytidine + H2O <=> Deoxyuridine + Ammonia (R02485, EC 3.5.4.5). Catalysed by cytidine deaminase: L6468_07245.
* Deoxyuridine <=> dUMP. ATP + Deoxyuridine <=> ADP + dUMP (R02099, EC 2.7.1.21). Catalysed by thymidine kinase: L6468_12205.
* Deoxyuridine <=> dUMP. dUMP + H2O <=> Deoxyuridine + Orthophosphate (R02102, EC 3.1.3.5). Catalysed by 5'-nucleotidase: L6468_13465; 5'/3'-nucleotidase: surE; 5'-nucleotidase / UDP-sugar diphosphatase: L6468_12925.
* Deoxyuridine <=> Uracil. Deoxyuridine + Orthophosphate <=> Uracil + 2-Deoxy-D-ribose 1-phosphate (R02484, EC 2.4.2.3, 2.4.2.1). Catalysed by uridine phosphorylase: L6468_09165; purine-nucleoside phosphorylase: L6468_04710.
* beta-D-Fructose 6-phosphate <=> alpha-D-Glucose 6-phosphate. alpha-D-Glucose 6-phosphate <=> beta-D-Fructose 6-phosphate (R02740, EC 5.3.1.9). Catalysed by glucose-6-phosphate isomerase: L6468_11255.
* 2-Deoxy-D-ribose 5-phosphate <=> D-Glyceraldehyde 3-phosphate. 2-Deoxy-D-ribose 5-phosphate <=> D-Glyceraldehyde 3-phosphate + Acetaldehyde (R01066, EC 4.1.2.4). Catalysed by deoxyribose-phosphate aldolase: deoC (L6468_00090).
* 3-Oxoacyl-[acyl-carrier protein] <=> (3R)-3-Hydroxyacyl-[acyl-carrier protein]. (3R)-3-Hydroxyacyl-[acyl-carrier protein] + NADP+ <=> 3-Oxoacyl-[acyl-carrier protein] + NADPH + H+ (R02767, EC 1.1.1.100). Catalysed by 3-oxoacyl-[acyl-carrier protein] reductase: fabG.
* (3R)-3-Hydroxyacyl-[acyl-carrier protein] <=> trans-2,3-Dehydroacyl-[acyl-carrier protein]. (3R)-3-Hydroxyacyl-[acyl-carrier protein] <=> trans-2,3-Dehydroacyl-[acyl-carrier protein] + H2O (R10208, EC 4.2.1.59). Catalysed by UDP-3-O-[3-hydroxymyristoyl] N-acetylglucosamine deacetylase / 3-hydroxyacyl-[acyl-carrier-protein] dehydratase: L6468_09770.
* UDP-N-acetylmuramoyl-L-alanine <=> UDP-N-acetylmuramoyl-L-alanyl-D-glutamate. ATP + UDP-N-acetylmuramoyl-L-alanine + D-Glutamate <=> ADP + Orthophosphate + UDP-N-acetylmuramoyl-L-alanyl-D-glutamate (R02783, EC 6.3.2.9). Catalysed by UDP-N-acetylmuramoylalanine--D-glutamate ligase: murD (L6468_01510).
* UDP-N-acetylmuramoyl-L-alanyl-gamma-D-glutamyl-L-lysine <=> UDPMurNAc(oyl-L-Ala-D-gamma-Glu-L-Lys-D-Ala-D-Ala). ATP + UDP-N-acetylmuramoyl-L-alanyl-gamma-D-glutamyl-L-lysine + D-Alanyl-D-alanine <=> ADP + Orthophosphate + UDPMurNAc(oyl-L-Ala-D-gamma-Glu-L-Lys-D-Ala-D-Ala) (R04573, EC 6.3.2.10). Catalysed by Alr-MurF fusion protein: L6468_11920; UDP-N-acetylmuramoyl-tripeptide--D-alanyl-D-alanine ligase: murF.
* UDPMurNAc(oyl-L-Ala-D-gamma-Glu-L-Lys-D-Ala-D-Ala) <=> MurAc(oyl-L-Ala-D-gamma-Glu-L-Lys-D-Ala-D-Ala)-diphospho-undecaprenol. UDPMurNAc(oyl-L-Ala-D-gamma-Glu-L-Lys-D-Ala-D-Ala) + di-trans,poly-cis-Undecaprenyl phosphate <=> UMP + MurAc(oyl-L-Ala-D-gamma-Glu-L-Lys-D-Ala-D-Ala)-diphospho-undecaprenol (R05629, EC 2.7.8.13). Catalysed by phospho-N-acetylmuramoyl-pentapeptide-transferase: L6468_01505.
* MurAc(oyl-L-Ala-D-gamma-Glu-L-Lys-D-Ala-D-Ala)-diphospho-undecaprenol <=> Undecaprenyl-diphospho-N-acetylmuramoyl-(N-acetylglucosamine)-L-alanyl-gamma-D-glutamyl-L-lysyl-D-alanyl-D-alanine. MurAc(oyl-L-Ala-D-gamma-Glu-L-Lys-D-Ala-D-Ala)-diphospho-undecaprenol + UDP-N-acetyl-alpha-D-glucosamine <=> Undecaprenyl-diphospho-N-acetylmuramoyl-(N-acetylglucosamine)-L-alanyl-gamma-D-glutamyl-L-lysyl-D-alanyl-D-alanine + UDP (R05662, EC 2.4.1.227). Catalysed by UDP-N-acetylglucosamine--N-acetylmuramyl-(pentapeptide) pyrophosphoryl-undecaprenol N-acetylglucosamine transferase: murG.
* XTP <=> Xanthosine 5'-phosphate. XTP + H2O <=> Xanthosine 5'-phosphate + Diphosphate (R02720, EC 3.6.1.66). Catalysed by XTP/dITP diphosphohydrolase: L6468_00035.
* Pantetheine <=> Pantetheine 4'-phosphate. ATP + Pantetheine <=> ADP + Pantetheine 4'-phosphate (R02971, EC 2.7.1.33). Catalysed by type II pantothenate kinase: coaW.
* UDP-N-acetylmuramoyl-L-alanine <=> UDP-N-acetylmuramate. ATP + UDP-N-acetylmuramate + L-Alanine <=> ADP + Orthophosphate + UDP-N-acetylmuramoyl-L-alanine (R03193, EC 6.3.2.8). Catalysed by UDP-N-acetylmuramate--alanine ligase: murC (L6468_01525).
* 2',3'-Cyclic AMP <=> 3'-AMP. 2',3'-Cyclic AMP + H2O <=> 3'-AMP (R03537, EC 3.1.4.16). Catalysed by 2',3'-cyclic-nucleotide 2'-phosphodiesterase / 3'-nucleotidase: L6468_08445.
* 3'-AMP <=> Adenosine. 3'-AMP + H2O <=> Adenosine + Orthophosphate (R01562, EC 3.1.3.6). Catalysed by 2',3'-cyclic-nucleotide 2'-phosphodiesterase / 3'-nucleotidase: L6468_08445; 5'/3'-nucleotidase: surE.
* 2',3'-Cyclic UMP <=> 3'-UMP. 2',3'-Cyclic UMP + H2O <=> 3'-UMP (R03538, EC 3.1.4.16). Catalysed by 2',3'-cyclic-nucleotide 2'-phosphodiesterase / 3'-nucleotidase: L6468_08445.
* 3'-UMP <=> Uridine. 3'-UMP + H2O <=> Uridine + Orthophosphate (R01877, EC 3.1.3.6). Catalysed by 2',3'-cyclic-nucleotide 2'-phosphodiesterase / 3'-nucleotidase: L6468_08445; 5'/3'-nucleotidase: surE.
* Carbamate <=> Carbamoyl phosphate. ATP + Carbamate <=> ADP + Carbamoyl phosphate (R01395, EC 6.3.5.5). Catalysed by carbamoyl-phosphate synthase large subunit: carB; carbamoyl-phosphate synthase small subunit: carA.
* D-Allose 6-phosphate <=> D-Allulose 6-phosphate (R09030, EC 5.3.1.6). Catalysed by ribose 5-phosphate isomerase B: rpiB.
* L-Selenocysteine <=> L-Alanine + Hydrogen selenide. L-Selenocysteine + Reduced acceptor <=> Hydrogen selenide + L-Alanine + Acceptor (R03599, EC 4.4.1.16). Catalysed by cysteine desulfurase / selenocysteine lyase: L6468_01270.
* Glutaminyl-tRNA <=> L-Glutamine. ATP + L-Glutamine + tRNA(Gln) <=> AMP + Diphosphate + Glutaminyl-tRNA (R03652, EC 6.1.1.18). Catalysed by glutaminyl-tRNA synthetase: L6468_10200.
* 2',3'-Cyclic CMP <=> 3'-CMP. 2',3'-Cyclic CMP + H2O <=> 3'-CMP (R03929, EC 3.1.4.16). Catalysed by 2',3'-cyclic-nucleotide 2'-phosphodiesterase / 3'-nucleotidase: L6468_08445.
* 3'-CMP <=> Cytidine. 3'-CMP + H2O <=> Cytidine + Orthophosphate (R02370, EC 3.1.3.6). Catalysed by 2',3'-cyclic-nucleotide 2'-phosphodiesterase / 3'-nucleotidase: L6468_08445; 5'/3'-nucleotidase: surE.
* alpha-D-Galactosyl-(1->4)-beta-D-galactosyl-(1->4)-beta-D-glucosyl-(1<->1)-ceramide <=> Lactosylceramide. alpha-D-Galactosyl-(1->4)-beta-D-galactosyl-(1->4)-beta-D-glucosyl-(1<->1)-ceramide + H2O <=> D-Galactose + Lactosylceramide (R03618, EC 3.2.1.22). Catalysed by alpha-galactosidase: L6468_14605.
* L-Selenocystathionine <=> Selenohomocysteine. L-Selenocystathionine + H2O <=> Selenohomocysteine + Ammonia + Pyruvate (R04941, EC 4.4.1.13). Catalysed by cysteine-S-conjugate beta-lyase: L6468_00430, L6468_13795.
* Selenohomocysteine <=> L-Selenomethionine. Selenohomocysteine + 5-Methyltetrahydropteroyltri-L-glutamate <=> L-Selenomethionine + Tetrahydropteroyltri-L-glutamate (R09365, EC 2.1.1.13). Catalysed by 5-methyltetrahydrofolate--homocysteine methyltransferase: metH.
* L-Selenomethionine <=> Selenomethionyl-tRNA(Met). ATP + L-Selenomethionine + tRNA(Met) <=> AMP + Diphosphate + Selenomethionyl-tRNA(Met) (R04773, EC 6.1.1.10). Catalysed by methionyl-tRNA synthetase: metG (L6468_13055).
* 2',3'-Cyclic GMP <=> Guanosine 3'-phosphate. 2',3'-Cyclic GMP + H2O <=> Guanosine 3'-phosphate (R05135, EC 3.1.4.16). Catalysed by 2',3'-cyclic-nucleotide 2'-phosphodiesterase / 3'-nucleotidase: L6468_08445.
* Guanosine 3'-phosphate <=> Guanosine. Guanosine 3'-phosphate + H2O <=> Guanosine + Orthophosphate (R02148, EC 3.1.3.6). Catalysed by 2',3'-cyclic-nucleotide 2'-phosphodiesterase / 3'-nucleotidase: L6468_08445; 5'/3'-nucleotidase: surE.
* L-Allothreonine <=> Glycine. L-Allothreonine <=> Glycine + Acetaldehyde (R06171, EC 4.1.2.48). Catalysed by threonine aldolase: L6468_01710.
* (R)-Lipoate <=> Lipoyl-AMP. ATP + (R)-Lipoate <=> Diphosphate + Lipoyl-AMP (R07770, EC 6.3.1.20). Catalysed by lipoate---protein ligase: L6468_03155.
* Linamarin <=> Acetone cyanohydrin. Linamarin + H2O <=> Acetone cyanohydrin + beta-D-Glucose (R10040, EC 3.2.1.21). Catalysed by beta-glucosidase: L6468_01930, L6468_02050, L6468_09540, L6468_14015.
* L-Allothreonine <=> L-2-Amino-3-oxobutanoic acid. L-Allothreonine + NADP+ <=> L-2-Amino-3-oxobutanoic acid + NADPH + H+ (R10851, EC 1.1.1.381). Catalysed by 3-hydroxy acid dehydrogenase / malonic semialdehyde reductase: L6468_11540.
* (S)-2-Aminobutanoate <=> 2-Oxobutanoate. (S)-2-Aminobutanoate + 2-Oxoglutarate <=> 2-Oxobutanoate + L-Glutamate (R10991, EC 2.6.1.42). Catalysed by branched-chain amino acid aminotransferase: L6468_09480.
* (R)-Lipoate <=> Enzyme N6-(lipoyl)lysine. ATP + (R)-Lipoate + [Lipoyl-carrier protein]-L-lysine <=> Protein N6-(lipoyl)lysine + AMP + Diphosphate (R11143, EC 6.3.1.20). Catalysed by lipoate---protein ligase: L6468_03155.
* H. pylori KDO2-lipid IVA <=> Stearoyl-KDO2-lipid IVA. Octadecanoyl-[acyl-carrier protein] + H. pylori KDO2-lipid IVA <=> Stearoyl-KDO2-lipid IVA + Acyl-carrier protein (R12193, EC 2.3.1.-). Catalysed by Kdo2-lipid IVA lauroyltransferase/acyltransferase: L6468_13675.
* (R)-Lipoate <=> Lipoylprotein. ATP + (R)-Lipoate + Glycine cleavage system H <=> Lipoylprotein + AMP + Diphosphate (R12433, EC 6.3.1.20). Catalysed by lipoate---protein ligase: L6468_03155.
* Dihydrolipoate <=> Dihydrolipoyl-AMP. ATP + Dihydrolipoate <=> Dihydrolipoyl-AMP + Diphosphate (R12434). Catalysed by lipoate---protein ligase: L6468_03155.
* Daidzin <=> Daidzein. Daidzin + H2O <=> Daidzein + beta-D-Glucose (R13051, EC 3.2.1.21). Catalysed by beta-glucosidase: L6468_01930, L6468_02050, L6468_09540, L6468_14015.
* Acyl-[acyl-carrier protein] + Malonyl-[acyl-carrier protein] <=> 3-Oxoacyl-[acyl-carrier protein] + CO2 + Acyl-carrier protein (R02768, EC 2.3.1.179). Catalysed by 3-oxoacyl-[acyl-carrier-protein] synthase II: fabF.

[Other genes on the map]
* atpB (L6468_07440): F0F1 ATP synthase subunit A [K02108]
* atpF (L6468_07430): F0F1 ATP synthase subunit B [K02109]
* atpE (L6468_07435): ATP synthase F0 subunit C [K02110]
* atpA (L6468_07420): F0F1 ATP synthase subunit alpha [K02111; EC 7.1.2.2, 7.2.2.1]
* atpD (L6468_07455): F0F1 ATP synthase subunit beta [K02112; EC 7.1.2.2, 7.2.2.1]
* L6468_07425: F0F1 ATP synthase subunit delta [K02113]
* atpC (L6468_07450): ATP synthase F1 subunit epsilon [K02114]
* L6468_07415: F0F1 ATP synthase subunit gamma [K02115]
* L6468_11300: glucosamine-6-phosphate deaminase [K02564; EC 3.5.99.6]
* L6468_01495: PASTA domain-containing protein [K03587; EC 3.4.16.4]
* L6468_10890: penicillin-binding protein [K03587; EC 3.4.16.4]
* mtgA (L6468_08160): monofunctional biosynthetic peptidoglycan transglycosylase [K03814; EC 2.4.99.28]
* L6468_09640: penicillin-binding protein [K05366; EC 2.4.99.28, 3.4.16.4]
* L6468_09785: transglycosylase domain-containing protein [K05366; EC 2.4.99.28, 3.4.16.4]
* mrdA (L6468_11745): penicillin-binding protein 2 [K05515; EC 3.4.16.4]
* dacB (L6468_04225): D-alanyl-D-alanine carboxypeptidase/D-alanyl-D-alanine-endopeptidase [K07259; EC 3.4.16.4, 3.4.21.-]

[Modules complete in this genome]
* Lysine biosynthesis, DAP dehydrogenase pathway, aspartate => lysine (M00526)
* Lysine biosynthesis, DAP aminotransferase pathway, aspartate => lysine (M00527)
* Valine/isoleucine biosynthesis, pyruvate => valine / 2-oxobutanoate => isoleucine (M00019)
* Serine biosynthesis, glycerate-3P => serine (M00020)
* Cysteine biosynthesis, serine => cysteine (M00021)
* Tryptophan biosynthesis, chorismate => tryptophan (M00023)
* Histidine biosynthesis, PRPP => histidine (M00026)
* De novo pyrimidine biosynthesis, glutamine (+ PRPP) => UMP (M00051)
* beta-Oxidation, acyl-CoA synthesis (M00086)
* Glucuronate degradation, glucuronate => pyruvate + glyceraldehyde-3P (M00061)
* CMP-KDO biosynthesis, ribulose-5P => CMP-KDO (M00063)
* C1-unit interconversion, prokaryotes (M00140)
* PRPP biosynthesis, ribose-5P => PRPP (M00005)
* NAD biosynthesis, aspartate => quinolinate => NAD (M00115)
* Pantothenate biosynthesis, valine/L-aspartate => pantothenate (M00119)
* Coenzyme A biosynthesis, pantothenate => CoA (M00120)
* Isoleucine biosynthesis, pyruvate => 2-oxobutanoate (M00535)
* Glycine cleavage system (M00621)
* Galacturonate degradation, bacteria, galacturonate => pyruvate + glyceraldehyde-3P (M00631)
* F-type ATPase, prokaryotes and chloroplasts (M00157)
* Phosphate acetyltransferase-acetate kinase pathway, acetyl-CoA => acetate (M00579)
* Leucine biosynthesis, 2-oxoisovalerate => 2-oxoisocaproate (M00432)
* Pyruvate oxidation, pyruvate => acetyl-CoA (M00307)
* Phosphatidylethanolamine (PE) biosynthesis, PA => PS => PE (M00093)
* CAM (Crassulacean acid metabolism), light (M00169)
* dTDP-L-Rha biosynthesis, Glc-1P => dTDP-L-Rha (M00793)
* Pyridoxal phosphate biosynthesis, R5P + glyceraldehyde-3P + glutamine => pyridoxal-P (M00916)
* GDP-L-Fuc biosynthesis, GDP-Man => GDP-L-Fuc (M01016)
* PreQ1 biosynthesis, GTP => 7-Aminomethyl-7-deazaguanine (M00988)
* UDP-GlcA/GalA biosynthesis, UDP-Glc => UDP-GlcA => UDP-GalA (M00999)
* UDP-Galf biosynthesis, UDP-Glc => UDP-Galf (M01004)
* GDP-L-Fuc biosynthesis, L-Fuc => GDP-L-Fuc (M01001)
* GDP-Man biosynthesis, Fru-6P => GDP-Man (M01000)

[Related pathways]
* Glycolysis / Gluconeogenesis; Citrate cycle (TCA cycle); Pentose phosphate pathway; Pentose and glucuronate interconversions; Fructose and mannose metabolism; Galactose metabolism; Ascorbate and aldarate metabolism; Fatty acid biosynthesis; Ubiquinone and other terpenoid-quinone biosynthesis; Oxidative phosphorylation; Arginine biosynthesis; Purine metabolism; Pyrimidine metabolism; Alanine, aspartate and glutamate metabolism; Glycine, serine and threonine metabolism; Monobactam biosynthesis; Cysteine and methionine metabolism; Valine, leucine and isoleucine degradation; Valine, leucine and isoleucine biosynthesis; Lysine biosynthesis; Arginine and proline metabolism; Histidine metabolism; Tyrosine metabolism; Phenylalanine metabolism; Phenylalanine, tyrosine and tryptophan biosynthesis; Novobiocin biosynthesis; beta-Alanine metabolism; Taurine and hypotaurine metabolism; Selenocompound metabolism; Cyanoamino acid metabolism; D-Amino acid metabolism; Glutathione metabolism; Starch and sucrose metabolism; Other glycan degradation; Amino sugar and nucleotide sugar metabolism; Streptomycin biosynthesis; Polyketide sugar unit biosynthesis; Acarbose and validamycin biosynthesis; Lipopolysaccharide biosynthesis; O-Antigen nucleotide sugar biosynthesis; Exopolysaccharide biosynthesis; Peptidoglycan biosynthesis; Teichoic acid biosynthesis; Glycerolipid metabolism; Inositol phosphate metabolism; Glycerophospholipid metabolism; Sphingolipid metabolism; Pyruvate metabolism; Glyoxylate and dicarboxylate metabolism; Propanoate metabolism; Butanoate metabolism; C5-Branched dibasic acid metabolism; One carbon pool by folate; Methane metabolism; Carbon fixation by Calvin cycle; Other carbon fixation pathways; Thiamine metabolism; Riboflavin metabolism; Vitamin B6 metabolism; Nicotinate and nicotinamide metabolism; Pantothenate and CoA biosynthesis; Biotin metabolism; Lipoic acid metabolism; Folate biosynthesis; Porphyrin metabolism; Terpenoid backbone biosynthesis; Nitrogen metabolism; Sulfur metabolism; Degradation of flavonoids; Biosynthesis of various plant secondary metabolites
